One subsystem of Path2Models BMID000000141366, a genome-scale metabolic model of Staphylococcus saprophyticus subsp. saprophyticus (strain ATCC 15305 / DSM 20229): 2 reactions and 2 genes.
The model assigns no subsystems; reactions are grouped by the KEGG pathway of their KEGG reaction, so a group may be only a fragment of its pathway. Arrows are two-way because the pipeline did not curate directions.

1. Phosphonoacetate phosphonohydrolase, EC 3.11.1.2
   H2O + hydrogen phosphonatoacetate(2-) <-> H(+) + acetate + phosphate  (intracellular)
   Genes: SSP_RS10840 [SSP2168]

2. acetyl-CoA:demethylphosphinothricin N-acetyltransferase, EC 2.3.1.-
   H(+) + CoA + N-acetyl demethylphosphinothricin <-> acetyl-CoA(4-) + demethyl-phosphinothricin  (intracellular)
   Genes: SSP_RS01805 [SSP0370]

Genes: SSP_RS10840, SSP_RS01805

Subsystem: Phosphonate and phosphinate metabolism